Cofactor and Prosthetic Group Metabolism in an organism or community that the file does not name
Subsystem of SRR9205599.asm1 (Gibbons-Lab/2021_microbiome_course_data), a genome-scale metabolic model of an organism or community that the file does not name. It holds 22 reactions and 26 genes.
The model file names no subsystems; reactions are grouped by the subsystem or pathway that their identifiers have in BiGG, VMH, KEGG or MetaCyc, so a group may be only a fragment of its pathway.

1. Alkaline phosphatase (Dihydroneopterin)
   2-Amino-4-hydroxy-6-(erythro-1,2,3-trihydroxypropyl)dihydropteridine triphosphate + 3 H2O → Dihydroneopterin + 2 H+ + 3 Phosphate  (cytosol)
   Genes: k141_116_72

2. GTP cyclohydrolase II
   GTP + 3 H2O → 2 5 Diamino 6 hydroxy 4 5 phosphoribosylamino pyrimidine + Formate + 2 H+ + Diphosphate  (cytosol)
   Genes: k141_63_10

3. ATP:GTP 3'-diphosphotransferase, EC 2.7.6.5
   ATP + GTP → AMP + Guanosine 3'-diphosphate 5'-triphosphate + H+  (cytosol)
   Genes: k141_36_10

4. 6-hydroxymethyl-dihydropterin pyrophosphokinase
   6-hydroxymethyl dihydropterin + ATP → 6-hydroxymethyl-dihydropterin pyrophosphate + AMP + H+  (cytosol)
   Genes: k141_26_4

5. Lipoate-ATP adenylate transferase
   ATP + H+ + Lipoate → Lipoyl-AMP + Diphosphate  (cytosol)
   Genes: k141_39_155

6. Mevalonate kinase (atp)
   ATP + R Mevalonate → R 5 Phosphomevalonate + ADP + H+  (cytosol)
   Genes: k141_114_9

7. Nicotinamide ribonucleotide phosphohydrolase
   H2O + NMN → Phosphate + N Ribosylnicotinamide  (cytosol)
   Genes: k141_33_12

8. Purine-nucleoside phosphorylase
   Phosphate + N Ribosylnicotinamide ⇌ Nicotinamide + Alpha-D-Ribose 1-phosphate + H+  (cytosol)
   Genes: k141_52_37

9. Nucleotide phosphatase
   Nicotinate D-ribonucleoside + Phosphate ⇌ Nicotinate + Alpha-D-Ribose 1-phosphate + H+  (cytosol)
   Genes: k141_52_37

10. Pantothenate synthase
   Beta-Alanine + ATP + (R)-Pantoate → AMP + (R)-Pantothenate + Diphosphate + H+  (cytosol)
   Genes: k141_144_45

11. Phosphopantothenate-cysteine ligase
   D-4'-Phosphopantothenate + CTP + L-Cysteine → N-((R)-4-Phosphopantothenoyl)-L-cysteine + CMP + Diphosphate + H+  (cytosol)
   Genes: k141_103_6

12. Pyridoxal kinase
   ATP + Pyridoxal → ADP + Pyridoxal 5'-phosphate + H+  (cytosol)
   Genes: k141_165_24

13. Riboflavin kinase
   ATP + Riboflavin C17H20N4O6 → ADP + FMN C17H19N4O9P + H+  (cytosol)
   Genes: k141_33_50

14. FMN adenylyltransferase
   ATP + FMN C17H19N4O9P + H+ → FAD + Diphosphate  (cytosol)
   Genes: k141_33_50

15. Riboflavin synthase
   4-(1-D-Ribitylamino)-5-aminouracil + 3,4-dihydroxy-2-butanone 4-phosphate → 6,7-Dimethyl-8-(1-D-ribityl)lumazine + 2 H2O + Phosphate  (cytosol)
   Genes: k141_144_24

16. Staphyloferrin A Mediated Iron Acquisition
   Fe2+ + Staphyloferrin A ⇌ Iron bound extracellular staphyloferrin A  (extracellular space)
   Genes: k141_155_48

17. Staphyloferrin B Mediated Iron Acquisition
   Fe2+ + Staphyloferrin B ⇌ Iron bound extracellular staphyloferrin B  (extracellular space)
   Genes: k141_155_48

18. Superoxide dismutase
   2 Superoxide anion + 2 H+ → Hydrogen peroxide + O2  (cytosol)
   Genes: k141_132_27

19. Hydrogen peroxide reductase (thioredoxin), EC 1.11.1.15, 1.11.1.16
   Hydrogen peroxide + Reduced thioredoxin → 2 H2O + Oxidized thioredoxin  (cytosol)
   Genes: k141_102_77 or k141_131_22 or k141_20_10 or k141_63_143 or k141_80_20 or (k141_102_77 and k141_131_22) or (k141_131_22 and k141_80_20) or (k141_4_8 and k141_63_143) or (k141_4_8 and k141_80_20) or (k141_102_76 and k141_102_77 and k141_63_143) or (k141_102_77 and k141_131_22 and k141_80_20)

20. Glycine-cleavage complex
   GcvH N6-(lipoyl)lysine + Glycine + H+ → CO2 + S-Aminomethyldihydrolipoylprotein (gcvH)  (cytosol)
   Genes: k141_154_146 and k141_33_36

21. Glycine cleavage complex
   S-Aminomethyldihydrolipoylprotein (gcvH) + 5,6,7,8-Tetrahydrofolate → Dihydrolipolprotein (gcvH) + 5,10-Methylenetetrahydrofolate + Ammonium  (cytosol)
   Genes: k141_33_36 and k141_52_18

22. Glycine-cleavage complex
   Dihydrolipolprotein (gcvH) + NAD+ ⇌ GcvH N6-(lipoyl)lysine + H+ + NADH  (cytosol)
   Genes: k141_33_36 and k141_39_156